317018.4 (emmamglass/ProbioticsAndWomensHealth): Biotin metabolism
Organism: Nesterenkonia sandarakina
5 reactions and 7 genes.
The model file names no subsystems; reactions are grouped by the subsystem or pathway that their identifiers have in BiGG, VMH, KEGG or MetaCyc, so a group may be only a fragment of its pathway.
The model names genes by KEGG entries, such as ske:Sked_25430. These are probably homologs, not this organism's own genes.

1. Biotin:CoA ligase (AMP-forming), EC 6.2.1.11, 6.3.4.10, 6.3.4.11
   BIOT + ATP -> Biotinyl-5-AMP + PPi  (cytosol)
   Genes: ske:Sked_25430 or dga:DEGR_01000

2. Biotinyl-5'-AMP:apo-[carboxylase] ligase (AMP-forming), EC 6.3.4.10, 6.3.4.11, 6.3.4.15
   Apo-[carboxylase] + Biotinyl-5-AMP <-> AMP + Holo-[carboxylase] + 2 H+  (cytosol)
   Genes: ske:Sked_25430 or dga:DEGR_01000

3. Pimelyl-[Acyl-Carrier Protein] Methyl Ester Hydrolase, EC 3.1.1.85
   O-[S-(6-methoxycarbonylhexanoyl)pantetheine-4'-phosphoryl]-L-serine(1-) residue + H2O <-> 7-Hydroxy-7-oxoheptanoyl-[acyl-carrier protein] + Methanol  (cytosol)
   Genes: ael:NCTC12917_04034

4. S-Adenosyl-L-Methionine:Malonyl-Coa O-Methyltransferase, EC 2.1.1.197
   S-Adenosyl-L-methionine + Malonyl-CoA <-> Malonyl-CoA methyl ester + S-Adenosyl-homocysteine  (cytosol)
   Genes: plf:PANA5342_3072 or puf:UFO1_1243 or aym:YM304_13540

5. 7,8-Diaminononanoate:carbon-dioxide cyclo-ligase, EC 6.3.3.3
   7-8-Diaminononanoate + ATP + CO2 -> Dethiobiotin + ADP + Phosphate + 3 H+  (cytosol)
   Genes: sgl:SG1466